Urea cycle in Enterococcus faecalis 7430275 3
Subsystem of AGORA2 Enterococcus faecalis 7430275 3, a genome-scale metabolic model of Enterococcus faecalis 7430275 3, version 2.01. It holds 4 reactions and 2 genes.

- L-Glutamate 5-semialdehyde => 1-Pyrroline-5-carboxylate + H2O + H+ in the cytosol. L-Glutamate 5-Semialdehyde Dehydratase (Spontaneous), no gene assigned. Rhea 28237; KEGG R03314; MetaNetX MNXR99897.
- Carbamoyl phosphate + Ornithine <=> L-citrulline + H+ + phosphate in the cytosol. ornithine carbamoyltransferase (EC 2.1.3.3), encoded by 1151205.3.235_21.peg or 1151205.3.2602_21.peg. MetaNetX MNXR51003.
- H+ + Ornithine => CO2 + Putrescine in the cytosol. Ornithine Decarboxylase (EC 4.1.1.17), no gene assigned. Rhea 22967; KEGG R00670; MetaNetX MNXR102209.
- S-Adenosylmethioninamine + Putrescine => 5-Methylthioadenosine + H+ + Spermidine in the cytosol. Spermidine Synthase (EC 2.5.1.16), no gene assigned. KEGG R01920; MetaNetX MNXR95860.